# De Novo Triacylglycerol Biosynthesis TG(22:1(13Z)/20:4(8Z,11Z,14Z,17Z)/18:3(9Z,12Z,15Z)) (PW157905)

Organism: Bos taurus
Category: Metabolic
Propagated by homology from PW024604

## Summary
A triglyceride (TG, triacylglycerol, TAG, or triacylglyceride) is an ester derived from glycerol and three fatty acids. Triglycerides are the main constituents of body fat in humans and other animals, as well as vegetable fat. They are also present in the blood to enable the bidirectional transference of adipose fat and blood glucose from the liver, and are a major component of human skin oils. (Wikipedia) De novo biosynthesis of triglycerides is also known as the phosphatidic acid pathway, and it is mainly associated with the liver and adipose tissue. All membrane-localized enzymes are coloured dark green in the image. First, dihydroxyacetone phosphate (or glycerone phosphate) from glycolysis is used by the cytosolic enzyme glycerol-3-phosphate dehydrogenase [NAD(+)] to synthesize sn-glycerol 3-phosphate. Second, the mitochondrial outer membrane enzyme glycerol-3-phosphate acyltransferase esterifies an acyl-group to the sn-1 position of sn-glycerol 3-phosphate to form 1-acyl-sn-glycerol 3-phosphate (lysophosphatidic acid or LPA). The next three steps are localized to the endoplasmic reticulum membrane. The enzyme 1-acyl-sn-glycerol-3-phosphate acyltransferase converts LPA into phosphatidic acid (1,2-diacyl-sn-glycerol 3-phosphate) by esterifying an acyl-group to the sn-2 position of the glycerol backbone. Next, magnesium-dependent phosphatidate phosphatase catalyzes the conversion of phosphatidic acid into diacylglycerol. Last, the enzyme diacylglycerol O-acyltransferase synthesizes triacylglycerol from diacylglycerol and a fatty acyl-CoA.

## Proteins
Glycerol-3-phosphate dehydrogenase [NAD(+)], cytoplasmic (GPD1, Q5EA88)

## Metabolites
Coenzyme A; DG(22:1(13Z)/20:4(8Z,11Z,14Z,17Z)/0:0); Dihydroxyacetone phosphate; Eicosatetraenoyl-CoA; Erucoyl-CoA; Glycerol 3-phosphate; Hydrogen Ion; LysoPA(22:1(13Z)/0:0); NAD; NADH; PA(22:1(13Z)/20:4(8Z,11Z,14Z,17Z)); Phosphate; TG(22:1(13Z)/20:4(8Z,11Z,14Z,17Z)/18:3(9Z,12Z,15Z)); Water; α-Linolenoyl-CoA

## Reactions among these elements
1. Dihydroxyacetone phosphate + NADH => Glycerol 3-phosphate + NAD; catalysed by Glycerol-3-phosphate dehydrogenase [NAD(+)], cytoplasmic (GPD1)
2. Erucoyl-CoA + Glycerol 3-phosphate => Coenzyme A + LysoPA(22:1(13Z)/0:0); catalysed by Glycerol-3-phosphate acyltransferase (GNPAT)
3. LysoPA(22:1(13Z)/0:0) + Eicosatetraenoyl-CoA => Coenzyme A + PA(22:1(13Z)/20:4(8Z,11Z,14Z,17Z)); catalysed by 1-Acyl-sn-glycerol-3-phosphate acyltransferase
4. PA(22:1(13Z)/20:4(8Z,11Z,14Z,17Z)) + Water => DG(22:1(13Z)/20:4(8Z,11Z,14Z,17Z)/0:0) + Phosphate; catalysed by Phosphatidate phosphatase
5. DG(22:1(13Z)/20:4(8Z,11Z,14Z,17Z)/0:0) + α-Linolenoyl-CoA => TG(22:1(13Z)/20:4(8Z,11Z,14Z,17Z)/18:3(9Z,12Z,15Z)) + Coenzyme A; catalysed by Diacylglycerol O-acyltransferase